Oscillatoria-nigro-viridis (paromita98/RECONSTRUCTION-OF-GENOME-SCALE-METABOLIC-MODEL): diacylglycerol and triacylglycerol biosynthesis
Organism: an organism or community that the file does not name
17 reactions and 1 gene.

1. Acyl-CoA:2-acyl-sn-glycerol-3-phosphate O-acyltransferase, EC 2.3.1.51
   Acyl-CoA + 2-Acyl-sn-glycerol 3-phosphate → H+ + CoA + 1,2-diacyl-sn-glycerol 3-phosphate  (cytosol)
   Genes: NC_019729_1_2947721_2947161

2. 1-tetradecanoyl-sn-glycerol 3-phosphate O-acyltransferase (n-C12:0), EC 2.3.1.51
   H+ + Dodecanoyl-ACP + 1-dodecanoyl-sn-glycerol 3-phosphate → ACP + 1,2-didodecanoyl-sn-glycerol 3-phosphate  (cytosol)
   Genes: NC_019729_1_2947721_2947161

3. 1-tetradecanoyl-sn-glycerol 3-phosphate O-acyltransferase (n-C14:0), EC 2.3.1.51
   H+ + Myristoyl-ACP + 1-tetradecanoyl-sn-glycerol 3-phosphate ⇌ ACP + 1,2-ditetradecanoyl-sn-glycerol 3-phosphate  (cytosol)
   Genes: NC_019729_1_2947721_2947161

4. 1-tetradec-7-enoyl-sn-glycerol 3-phosphate O-acyltransferase (n-C14:1), EC 2.3.1.51
   Tetradecenoyl-ACP + 1-tetradec-7-enoyl-sn-glycerol 3-phosphate → ACP + 1,2-ditetradec-7-enoyl-sn-glycerol 3-phosphate  (cytosol)
   Genes: NC_019729_1_2947721_2947161

5. 1-hexadecanoyl-sn-glycerol 3-phosphate O-acyltransferase (n-C16:0), EC 2.3.1.51
   Palmitoyl-ACP + 1-hexadecanoyl-sn-glycerol 3-phosphate → ACP + 1,2-dihexadecanoyl-sn-glycerol 3-phosphate  (cytosol)
   Genes: NC_019729_1_2947721_2947161

6. 1-hexadec-7-enoyl-sn-glycerol 3-phosphate O-acyltransferase (n-C16:1), EC 2.3.1.51
   Hexadecenoyl-ACP + 1-hexadec-9-enoyl-sn-glycerol 3-phosphate → ACP + 1,2-dihexadec-9-enoyl-sn-glycerol 3-phosphate  (cytosol)
   Genes: NC_019729_1_2947721_2947161

7. 1-octadecanoyl-sn-glycerol 3-phosphate O-acyltransferase (n-C18:0), EC 2.3.1.51
   H+ + Octadecanoyl-ACP + 1-octadecanoyl-sn-glycerol 3-phosphate → ACP + 1,2-dioctadecanoyl-sn-glycerol 3-phosphate  (cytosol)
   Genes: NC_019729_1_2947721_2947161

8. 1-octadec-7-enoyl-sn-glycerol 3-phosphate O-acyltransferase (n-C18:1), EC 2.3.1.51
   Octadecenoyl-ACP + 1-octadec-11-enoyl-sn-glycerol 3-phosphate → ACP + 1,2-dioctadec-11-enoyl-sn-glycerol 3-phosphate  (cytosol)
   Genes: NC_019729_1_2947721_2947161

9. palmitoyl-1-acylglycerol-3-phosphate O-acyltransferase, EC 2.3.1.51
   Palmitoyl-CoA + 1-hexadecanoyl-sn-glycerol 3-phosphate → CoA + 1,2-dihexadecanoyl-sn-glycerol 3-phosphate  (cytosol)
   Genes: NC_019729_1_2947721_2947161

10. myristoyl-1-acylglycerol-3-phosphate O-acyltransferase, EC 2.3.1.51
   H+ + Myristoyl-CoA + 1-tetradecanoyl-sn-glycerol 3-phosphate → CoA + 1,2-ditetradecanoyl-sn-glycerol 3-phosphate  (cytosol)
   Genes: NC_019729_1_2947721_2947161

11. stearoyl-1-acylglycerol-3-phosphate O-acyltransferase, EC 2.3.1.51
   H+ + strcoa + 1-octadecanoyl-sn-glycerol 3-phosphate → CoA + 1,2-dioctadecanoyl-sn-glycerol 3-phosphate  (cytosol)
   Genes: NC_019729_1_2947721_2947161

12. isoheptadecanoyl-1-acylglycerol-3-phosphate O-acyltransferase, EC 2.3.1.51
   fa11coa + 1-isoheptadecanoyl-sn-glycerol 3-phosphate → H+ + CoA + 1,2-diisoheptadecanoyl-sn-glycerol 3-phosphate  (cytosol)
   Genes: NC_019729_1_2947721_2947161

13. anteisoheptadecanoyl-1-acylglycerol-3-phosphate O-acyltransferase, EC 2.3.1.51
   fa12coa + 1-anteisoheptadecanoyl-sn-glycerol 3-phosphate → H+ + CoA + 1,2-dianteisoheptadecanoyl-sn-glycerol 3-phosphate  (cytosol)
   Genes: NC_019729_1_2947721_2947161

14. isotetradecanoyl-1-acylglycerol-3-phosphate O-acyltransferase, EC 2.3.1.51
   fa1coa + 1-isotetradecanoyl-sn-glycerol 3-phosphate → H+ + CoA + 1,2-diisotetradecanoyl-sn-glycerol 3-phosphate  (cytosol)
   Genes: NC_019729_1_2947721_2947161

15. isopentadecanoyl-1-acylglycerol-3-phosphate O-acyltransferase, EC 2.3.1.51
   fa3coa + 1-isopentadecanoyl-sn-glycerol 3-phosphate → H+ + CoA + 1,2-diisopentadecanoyl-sn-glycerol 3-phosphate  (cytosol)
   Genes: NC_019729_1_2947721_2947161

16. anteisopentadecanoyl-1-acylglycerol-3-phosphate O-acyltransferase, EC 2.3.1.51
   fa4coa + 1-anteisopentadecanoyl-sn-glycerol 3-phosphate → H+ + CoA + 1,2-dianteisopentadecanoyl-sn-glycerol 3-phosphate  (cytosol)
   Genes: NC_019729_1_2947721_2947161

17. isohexadecanoyl-1-acylglycerol-3-phosphate O-acyltransferase, EC 2.3.1.51
   fa6coa + 1-isohexadecanoyl-sn-glycerol 3-phosphate → H+ + CoA + 1,2-diisohexadecanoyl-sn-glycerol 3-phosphate  (cytosol)
   Genes: NC_019729_1_2947721_2947161